One subsystem of AGORA2 Salmonella enterica subsp enterica serovar Enteritidis str SE15 1, a genome-scale metabolic model of Salmonella enterica subsp enterica serovar Enteritidis str SE15 1, version 2.01: 19 reactions and 32 genes.

reaction | equation | compartment | EC | gene rule | PMID
N-Acetylneuraminate lyase | N-acetylneuraminate → N-acetyl-D-mannosamine + Pyruvate | cytosol | 4.1.3.3 | (WP_001029665.1 or SEEE151_RS26575) or (SEEE151_RS26575 or WP_001029665.1) | -
N-Acetyl-D-Mannosamine Kinase | N-acetyl-D-mannosamine + ATP → N-acetyl-D-mannosamine 6-phosphate(2-) + ADP + H+ | cytosol | 2.7.1.60 | WP_000208970.1 or SEEE151_RS26560 | -
N-acetylmannosamine 6-phosphate epimerase | N-acetyl-D-mannosamine 6-phosphate(2-) ⇌ N-acetyl-D-glucosamine 6-phosphate(2-) | cytosol | 5.1.3.9 | SEEE151_RS32585 or WP_000054439.1 or WP_000054241.1 or SEEE151_RS26565 | -
Phosphoacetylglucosamine Mutase | N-acetyl-D-glucosamine 6-phosphate(2-) ⇌ N-Acetyl-D-glucosamine 1-phosphate | cytosol | 5.4.2.3 | WP_000816454.1 or SEEE151_RS34245 | -
UDP-N-Acetylglucosamine Diphosphorylase | N-Acetyl-D-glucosamine 1-phosphate + H+ + UTP → Diphosphate + UDP-N-acetyl-alpha-D-glucosamine(2-) | cytosol | 2.7.7.23 | 925126.3.4279_5_4.peg | -
UDP-N-acetylglucosamine 2-epimerase | UDP-N-acetyl-alpha-D-glucosamine(2-) ⇌ UDP-N-acetyl-D-mannosamine | cytosol | 5.1.3.14 | WP_000866685.1 or SEEE151_RS26980 | -
UDP-N-acetyl-D-mannosamine oxidoreductase | H2O + 2 NAD+ + UDP-N-acetyl-D-mannosamine → 3 H+ + 2 NADH + UDP-N-acetyl-D-mannosaminouronate | cytosol | 1.1.1.336 | WP_000011238.1 or SEEE151_RS26985 | -
UDP-N-acetyl-D-glucosamine 2-epimerase (Hydrolysis) | H2O + UDP-N-acetyl-alpha-D-glucosamine(2-) ⇌ N-acetyl-D-mannosamine + H+ + UDP | cytosol | 3.2.1.183, 5.1.3.14, 5.1.3.7 | WP_000866685.1 or SEEE151_RS26980 | -
UDP-N-Acetylglucosamine 4-Epimerase | UDP-N-acetyl-alpha-D-glucosamine(2-) ⇌ UDP-N-acetyl-D-galactosamine(2-) | cytosol | 5.1.3.7 | SEEE151_RS38690 or (SEEE151_RS39625 or WP_001265465.1 or SEEE151_RS38690) | -
UDP-N-acetylglucosamine acyltransferase | (R)-3-Hydroxytetradecanoyl-[acyl-carrier protein] + UDP-N-acetyl-alpha-D-glucosamine(2-) ⇌ acyl carrier protein + UDP-3-O-(3-hydroxytetradecanoyl)-N-acetylglucosamine | cytosol | 2.3.1.129 | WP_000565950.1 or SEEE151_RS30695 | -
UDP-N-acetylglucosamine 1-carboxyvinyltransferase (EC 2.5.1.7) | Phosphoenolpyruvate + UDP-N-acetyl-alpha-D-glucosamine(2-) ⇌ phosphate + UDP-N-acetyl-3-O-(1-carboxyvinyl)-D-glucosamine | cytosol | 2.5.1.7 | WP_000357287.1 or SEEE151_RS26415 | -
N-Acetylglucosamine-6-Phosphate Deacetylase | N-acetyl-D-glucosamine 6-phosphate(2-) + H2O → Acetate + D-Glucosamine 6-phosphate | cytosol | 3.5.1.25 | WP_000271186.1 or SEEE151_RS39470 | -
Glucosamine-6-Phosphate Deaminase | D-Glucosamine 6-phosphate + H2O → D-Fructose 6-phosphate + Ammonium | cytosol | 3.5.99.6 | SEEE151_RS39465 or WP_001237059.1 | -
Glutamine-Fructose-6-Phosphate Transaminase | D-Fructose 6-phosphate + L-glutamine → D-Glucosamine 6-phosphate + L-glutamate | cytosol | 2.6.1.16 | 925126.3.2176.peg or 925126.3.4280.peg | -
Hexosaminidase | N,N-diacetylchitobiose + H2O ⇌ 2 N-acetyl-D-glucosamine | cytosol | 3.2.1.52 | WP_000529340.1 | -
N-Acetylglucosamine Kinase | N-acetyl-D-glucosamine + ATP → N-acetyl-D-glucosamine 6-phosphate(2-) + ADP + H+ | cytosol | 2.7.1.59 | - | -
CDPglucose 4,6-hydro-lyase | CDPglucose → CDP-4-dehydro-6-deoxy-D-glucose + H2O | cytosol | 4.2.1.45 | SEEE151_RS39615 or (SEEE151_RS38620 or WP_001115195.1) | -
UDPglucosamine 4-epimerase | UDP-glucosamine ⇌ UDP-galactosamine | cytosol | - | SEEE151_RS38690 or SEEE151_RS39625 or WP_001265465.1 | -
Hexokinase (D-Glucosamine:ATP) | ATP + D-Glucosamine → ADP + D-Glucosamine 6-phosphate + H+ | cytosol | 2.7.1.1, 2.7.1.8 | - | -

Subsystem: Aminosugar metabolism